phytyl diphosphate biosynthesis in Citrobacter freundii
Subsystem of 546.470 (emmamglass/ProbioticsAndWomensHealth), a genome-scale metabolic model of Citrobacter freundii. It holds 3 reactions and 2 genes.
The model file names no subsystems; reactions are grouped by the subsystem or pathway that their identifiers have in BiGG, VMH, KEGG or MetaCyc, so a group may be only a fragment of its pathway.
Identifiers like cij:WG74_05085 are KEGG genes, often of other species, which seem to stand in for this genome's matching genes.

1. RXN-7658 (rxn24354_c), EC 1.3.1.-
   NADPH + H+ + Geranylgeranyl diphosphate ⇌ Dihydrogeranylgeranyl diphosphate + NADP  (cytosol)
   Genes: cij:WG74_05085 or mbj:KQ51_00171

2. RXN-7659 (rxn24355_c), EC 1.3.1.-
   NADPH + H+ + Dihydrogeranylgeranyl diphosphate ⇌ NADP + Tetrahydrogeranylgeranyl diphosphate  (cytosol)
   Genes: cij:WG74_05085 or mbj:KQ51_00171

3. RXN-7660 (rxn24356_c), EC 1.3.1.-
   Tetrahydrogeranylgeranyl diphosphate + NADPH + H+ ⇌ Phytyl diphosphate + NADP  (cytosol)
   Genes: cij:WG74_05085 or mbj:KQ51_00171

Genes: cij:WG74_05085, mbj:KQ51_00171